gapseq_com (YunliEricHsieh/IMIC): 5-hydroxybenzimidazolyl adenosylcobamide biosynthesis from adenosylcobinamide-GDP
Organism: an organism or community that the file does not name
3 reactions and 2 genes.
The model file names no subsystems; reactions are grouped by the subsystem or pathway that their identifiers have in BiGG, VMH, KEGG or MetaCyc, so a group may be only a fragment of its pathway.

reaction | equation | compartment | EC | gene rule | PMID
Nicotinate-nucleotide:dimethylbenzimidazole phospho-D-ribosyltransferase | Nicotinate ribonucleotide-c0 + Dimethylbenzimidazole-c0 → H+-c0 + alpha-Ribazole 5'-phosphate-c0 + Niacin-c0 | c 8 | - | HLX50_12195 | -
Nicotinate-nucleotide:dimethylbenzimidazole phospho-D-ribosyltransferase | H+-c0 + alpha-Ribazole 5'-phosphate-c0 + Niacin-c0 → Nicotinate ribonucleotide-c0 + Dimethylbenzimidazole-c0 | c 8 | - | HLX50_09400 | -
Nicotinate-nucleotide 5-hydroxybenzimidazole phosphoribosyltransferase | Nicotinate ribonucleotide-c0 + 5-hydroxybenzimidazole-c0 → H+-c0 + Niacin-c0 + N1-(5-Phospho-alpha-D-ribosyl)-5-hydroxybenzimidazole-c0 | c 8 | - | - | -